Biosynthesis of secondary metabolites - Nocardioides sp. WV_118_6 (part 2 of 2)
KEGG pathway nocw01110
Organism: Nocardioides sp. WV_118_6 (Prokaryotes > Bacteria > Actinomycetota > Nocardioides)
The steps and any description are KEGG's general ones. This genome's genes are matched to them by orthology.
Only part of this genome's gene assignments is listed here.

## Further reactions
Indoleglycerol phosphate <=> Indole. Indoleglycerol phosphate <=> Indole + D-Glyceraldehyde 3-phosphate (R02340, EC 4.2.1.20). Catalysed by tryptophan synthase alpha chain: trpA (ABFU82_04695).
L-Methionine <=> S-Adenosyl-L-methionine. Orthophosphate + Diphosphate + S-Adenosyl-L-methionine <=> ATP + L-Methionine + H2O (R00177, EC 2.5.1.6). Catalysed by S-adenosylmethionine synthetase: metK (ABFU82_07680).
Starch <=> Maltodextrin. Starch + n H2O <=> (n+1) Maltodextrin (R11261, EC 3.2.1.68). Catalysed by isoamylase: glgX (ABFU82_10855).
1-(2-Carboxyphenylamino)-1-deoxy-D-ribulose 5-phosphate <=> Indoleglycerol phosphate. 1-(2-Carboxyphenylamino)-1-deoxy-D-ribulose 5-phosphate <=> Indoleglycerol phosphate + CO2 + H2O (R03508, EC 4.1.1.48). Catalysed by indole-3-glycerol phosphate synthase: trpC (ABFU82_04685).
Indoleglycerol phosphate <=> L-Tryptophan. L-Serine + Indoleglycerol phosphate <=> L-Tryptophan + D-Glyceraldehyde 3-phosphate + H2O (R02722, EC 4.2.1.20). Catalysed by tryptophan synthase alpha chain: trpA.
Phenylpyruvate <=> L-Phenylalanine. L-Phenylalanine + 2-Oxoglutarate <=> Phenylpyruvate + L-Glutamate (R00694, EC 2.6.1.9). Catalysed by histidinol-phosphate aminotransferase: ABFU82_18950.
Fe-coproporphyrin III <=> Heme. Fe-coproporphyrin III + 2 Hydrogen peroxide <=> Heme + 2 CO2 + 4 H2O (R11522, EC 1.3.98.5). Catalysed by hydrogen peroxide-dependent heme synthase: hemQ (ABFU82_14435).
L-Histidine => Hercynine. L-Histidine + 3 S-Adenosyl-L-methionine + H+ <=> Hercynine + 3 S-Adenosyl-L-homocysteine (R01169, EC 2.1.1.44). Catalysed by L-histidine Nalpha-methyltransferase: egtD (ABFU82_19910).
Ultra-long-chain mono-unsaturated trans-2-enoyl-[acyl-carrier protein] <=> Ultra-long-chain mono-unsaturated acyl-[acyl-carrier protein]. Ultra-long-chain mono-unsaturated acyl-[acyl-carrier protein] + NAD+ <=> Ultra-long-chain mono-unsaturated trans-2-enoyl-[acyl-carrier protein] + NADH + H+ (R13269, EC 1.3.1.118). Catalysed by meromycolic acid enoyl-[acyl-carrier protein] reductase: fabI (ABFU82_06125).
Ultra-long-chain di-unsaturated trans-2-enoyl-[acyl-carrier protein] <=> Ultra-long-chain di-unsaturated acyl-[acyl-carrier protein]. Ultra-long-chain di-unsaturated acyl-[acyl-carrier protein] + NAD+ <=> Ultra-long-chain di-unsaturated trans-2-enoyl-[acyl-carrier protein] + NADH + H+ (R13273, EC 1.3.1.118). Catalysed by meromycolic acid enoyl-[acyl-carrier protein] reductase: fabI.
Acetyl-CoA <=> Malonyl-CoA. ATP + Acetyl-CoA + HCO3- <=> ADP + Orthophosphate + Malonyl-CoA (R00742, EC 6.4.1.2). Catalysed by acetyl-CoA/propionyl-CoA/long-chain acyl-CoA carboxylase, biotin carboxylase, biotin carboxyl carrier protein: ABFU82_13025.
Acetaldehyde <=> Acetate. Acetaldehyde + NAD+ + H2O <=> Acetate + NADH + H+ (R00710, EC 1.2.1.3). Catalysed by aldehyde dehydrogenase (NAD+): ABFU82_13420.
Propanoyl-CoA + Acetyl-CoA <=> 2-Methylacetoacetyl-CoA. Propanoyl-CoA + Acetyl-CoA <=> CoA + 2-Methylacetoacetyl-CoA (R00927, EC 2.3.1.16). Catalysed by acetyl-CoA acyltransferase: ABFU82_07415, ABFU82_07505.
Malonyl-CoA <=> Dodecanoyl-[acyl-carrier protein]. Malonyl-CoA + Acetyl-CoA <=> Dodecanoyl-[acyl-carrier protein] (R11671). Catalysed by 3-oxoacyl-[acyl-carrier protein] reductase: fabG (ABFU82_01155), ABFU82_05255, ABFU82_06905, ABFU82_20795.
Pyruvate <=> Phosphoenolpyruvate. ATP + Pyruvate <=> ADP + Phosphoenolpyruvate (R00200, EC 2.7.1.40). Catalysed by pyruvate kinase: pyk (ABFU82_04765).
Pyruvate <=> Acetyl-CoA. Pyruvate + CoA + NAD+ <=> Acetyl-CoA + CO2 + NADH + H+ (R00209, EC 1.2.1.104). Catalysed by pyruvate dehydrogenase E1 component: aceE (ABFU82_09850), aceE (ABFU82_17630); dihydrolipoyl dehydrogenase: lpdA; pyruvate dehydrogenase E2 component (dihydrolipoyllysine-residue acetyltransferase): ABFU82_09900.
Oxaloacetate <=> Phosphoenolpyruvate. GTP + Oxaloacetate <=> GDP + Phosphoenolpyruvate + CO2 (R00431, EC 4.1.1.32). Catalysed by phosphoenolpyruvate carboxykinase (GTP): ABFU82_23185.
Oxaloacetate <=> Phosphoenolpyruvate. ITP + Oxaloacetate <=> IDP + Phosphoenolpyruvate + CO2 (R00726, EC 4.1.1.32). Catalysed by phosphoenolpyruvate carboxykinase (GTP): ABFU82_23185.
Sinapyl alcohol <=> Syringyl lignin (R03919, EC 1.11.1.21). Catalysed by catalase-peroxidase: katG (ABFU82_10660).
Dopamine <=> 3,4-Dihydroxyphenylacetaldehyde. Dopamine + H2O + Oxygen <=> 3,4-Dihydroxyphenylacetaldehyde + Ammonia + Hydrogen peroxide (R04300, EC 1.4.3.4). Catalysed by monoamine oxidase: ABFU82_02595.
L-Tyrosine <=> 3-(4-Hydroxyphenyl)pyruvate. L-Tyrosine + 2-Oxoglutarate <=> 3-(4-Hydroxyphenyl)pyruvate + L-Glutamate (R00734, EC 2.6.1.9). Catalysed by histidinol-phosphate aminotransferase: ABFU82_18950.
Coniferyl alcohol <=> Guaiacyl lignin (R02596, EC 1.11.1.21). Catalysed by catalase-peroxidase: katG.
4-Coumaryl alcohol <=> p-Hydroxyphenyl lignin (R04007, EC 1.11.1.21). Catalysed by catalase-peroxidase: katG.
Isopentenyl diphosphate + Geranyl diphosphate <=> 2-cis,6-trans-Farnesyl diphosphate. Geranyl diphosphate + Isopentenyl diphosphate <=> 2-cis,6-trans-Farnesyl diphosphate + Diphosphate (R08528, EC 2.5.1.68). Catalysed by short-chain Z-isoprenyl diphosphate synthase: ABFU82_00725.
Dimethylallyl diphosphate <=> tRNA containing 6-isopentenyladenosine. Dimethylallyl diphosphate + tRNA adenine <=> Diphosphate + tRNA containing 6-isopentenyladenosine (R01122, EC 2.5.1.75). Catalysed by tRNA dimethylallyltransferase: miaA (ABFU82_25635).
2-Oxoglutarate <=> Succinyl-CoA. 2-Oxoglutarate + CoA + NAD+ <=> Succinyl-CoA + CO2 + NADH + H+ (R08549, EC 1.2.1.105). Catalysed by dihydrolipoyl dehydrogenase: lpdA; multifunctional 2-oxoglutarate metabolism enzyme: ABFU82_03435.
L-Glutamate <=> 2-Oxoglutarate. 2 L-Glutamate + NADP+ <=> L-Glutamine + 2-Oxoglutarate + NADPH + H+ (R00114, EC 1.4.1.13). Catalysed by glutamate synthase (NADPH) large chain: gltB (ABFU82_04755).
L-Glutamate <=> L-Glutamyl 5-phosphate. ATP + L-Glutamate <=> ADP + L-Glutamyl 5-phosphate (R00239, EC 2.7.2.11). Catalysed by glutamate 5-kinase: proB (ABFU82_12285).
N-Acetyl-L-glutamate <=> N-Acetyl-L-glutamate 5-phosphate. ATP + N-Acetyl-L-glutamate <=> ADP + N-Acetyl-L-glutamate 5-phosphate (R02649, EC 2.7.2.8). Catalysed by acetylglutamate kinase: argB (ABFU82_05670).
Uroporphyrinogen I <=> Coproporphyrinogen I. Uroporphyrinogen I <=> Coproporphyrinogen I + 4 CO2 (R04972, EC 4.1.1.37). Catalysed by uroporphyrinogen decarboxylase: hemE.
Heme O <=> Heme A. Heme O + H2O + 2 Acceptor <=> Heme A + 2 Reduced acceptor (R07412, EC 1.17.99.9). Catalysed by heme a synthase: ABFU82_07065.
3-Phospho-D-glycerate <=> 3-Phosphonooxypyruvate. 3-Phospho-D-glycerate + NAD+ <=> 3-Phosphonooxypyruvate + NADH + H+ (R01513, EC 1.1.1.95). Catalysed by D-3-phosphoglycerate dehydrogenase / 2-oxoglutarate reductase: ABFU82_23420.
L-Serine <=> O-Phospho-L-serine. O-Phospho-L-serine + H2O <=> L-Serine + Orthophosphate (R00582, EC 3.1.3.3). Catalysed by phosphoserine phosphatase: serB (ABFU82_06140).
O-Phospho-L-serine <=> 3-Phosphonooxypyruvate. O-Phospho-L-serine + 2-Oxoglutarate <=> 3-Phosphonooxypyruvate + L-Glutamate (R04173, EC 2.6.1.52). Catalysed by phosphoserine aminotransferase: serC (ABFU82_24700).
L-Homocysteine <=> L-Methionine. 5-Methyltetrahydrofolate + L-Homocysteine <=> Tetrahydrofolate + L-Methionine (R00946, EC 2.1.1.13). Catalysed by 5-methyltetrahydrofolate--homocysteine methyltransferase: metH (ABFU82_06435).
2-(2'-Methylthio)ethylmalic acid <=> 3-(2'-Methylthio)ethylmalic acid (R08620, EC 4.2.1.170). Catalysed by 3-isopropylmalate/(R)-2-methylmalate dehydratase large subunit: leuC.
2-Phospho-D-glycerate <=> Phosphoenolpyruvate. 2-Phospho-D-glycerate <=> Phosphoenolpyruvate + H2O (R00658, EC 4.2.1.11). Catalysed by enolase 1/2/3: eno (ABFU82_02005).
2-Phospho-D-glycerate <=> 3-Phospho-D-glycerate (R01518, EC 5.4.2.11). Catalysed by 2,3-bisphosphoglycerate-dependent phosphoglycerate mutase: ABFU82_14750.
Ammonia <=> L-Glutamine. L-Glutamine + H2O <=> L-Glutamate + Ammonia (R00256, EC 3.5.1.2, 6.3.5.5). Catalysed by carbamoyl-phosphate synthase large subunit: carB; carbamoyl-phosphate synthase small subunit: carA; phosphoribosylformylglycinamidine synthase subunit PurQ / glutaminase: purQ (ABFU82_15875).
L-Proline <=> (S)-1-Pyrroline-5-carboxylate. L-Proline + NAD+ <=> (S)-1-Pyrroline-5-carboxylate + NADH + H+ (R01248, EC 1.5.1.2). Catalysed by pyrroline-5-carboxylate reductase: proC (ABFU82_23915).
L-Proline <=> (S)-1-Pyrroline-5-carboxylate. L-Proline + NADP+ <=> (S)-1-Pyrroline-5-carboxylate + NADPH + H+ (R01251, EC 1.5.1.2). Catalysed by pyrroline-5-carboxylate reductase: proC.
ATP + Glycerol <=> ADP + sn-Glycerol 3-phosphate (R00847, EC 2.7.1.30). Catalysed by glycerol kinase: glpK (ABFU82_06915).
Links D-Glyceraldehyde and D-Glycerate. D-Glyceraldehyde + NAD+ + H2O <=> D-Glycerate + NADH + H+ (R01752, EC 1.2.1.3). Catalysed by aldehyde dehydrogenase (NAD+): ABFU82_13420.
ADP <=> ATP. ATP + NDP <=> ADP + Nucleoside triphosphate (R00331, EC 2.7.4.6). Catalysed by nucleoside-diphosphate kinase: ndk (ABFU82_12430).
L-Ornithine <=> L-Glutamate 5-semialdehyde. L-Ornithine + 2-Oxoglutarate <=> L-Glutamate 5-semialdehyde + L-Glutamate (R00667, EC 2.6.1.13). Catalysed by ornithine--oxo-acid transaminase: rocD (ABFU82_14550), rocD (ABFU82_19210).
N-Acetyl-L-glutamate 5-semialdehyde <=> N-Acetyl-L-glutamate 5-phosphate. N-Acetyl-L-glutamate 5-semialdehyde + Orthophosphate + NADP+ <=> N-Acetyl-L-glutamate 5-phosphate + NADPH + H+ (R03443, EC 1.2.1.38). Catalysed by N-acetyl-gamma-glutamyl-phosphate reductase: argC (ABFU82_05655).
sn-Glycerol 3-phosphate <=> Glycerone phosphate. sn-Glycerol 3-phosphate + NAD+ <=> Glycerone phosphate + NADH + H+ (R00842, EC 1.1.1.94). Catalysed by glycerol-3-phosphate dehydrogenase (NAD(P)+): ABFU82_11445.
sn-Glycerol 3-phosphate <=> Glycerone phosphate. sn-Glycerol 3-phosphate + NADP+ <=> Glycerone phosphate + NADPH + H+ (R00844, EC 1.1.1.94). Catalysed by glycerol-3-phosphate dehydrogenase (NAD(P)+): ABFU82_11445.
D-Ribulose 5-phosphate <=> D-Xylulose 5-phosphate (R01529, EC 5.1.3.1). Catalysed by ribulose-phosphate 3-epimerase: rpe (ABFU82_07595).
D-Fructose 1,6-bisphosphate <=> Glycerone phosphate + D-Glyceraldehyde 3-phosphate (R01068, EC 4.1.2.13). Catalysed by fructose-bisphosphate aldolase, class II: fbaA (ABFU82_16110).
D-Glyceraldehyde 3-phosphate <=> Glycerone phosphate (R01015, EC 5.3.1.1). Catalysed by triosephosphate isomerase (TIM): tpiA (ABFU82_07135).
D-Glyceraldehyde 3-phosphate + Sedoheptulose 7-phosphate <=> D-Erythrose 4-phosphate + D-Fructose 6-phosphate. Sedoheptulose 7-phosphate + D-Glyceraldehyde 3-phosphate <=> D-Erythrose 4-phosphate + D-Fructose 6-phosphate (R08575, EC 2.2.1.2). Catalysed by transaldolase: tal (ABFU82_07100).
D-Fructose 6-phosphate <=> D-Fructose 1,6-bisphosphate. D-Fructose 1,6-bisphosphate + H2O <=> D-Fructose 6-phosphate + Orthophosphate (R00762, EC 3.1.3.11). Catalysed by fructose-1,6-bisphosphatase II: glpX (ABFU82_26435).
2-Oxoadipate <=> Glutaryl-CoA. 2-Oxoadipate + CoA + NAD+ <=> Glutaryl-CoA + CO2 + NADH + H+ (R01933, EC 1.2.1.-). Catalysed by dihydrolipoyl dehydrogenase: lpdA.
Indole <=> L-Tryptophan. L-Serine + Indole <=> L-Tryptophan + H2O (R00674, EC 4.2.1.20). Catalysed by tryptophan synthase alpha chain: trpA.
Propanoyl-CoA <=> (S)-Methylmalonyl-CoA. ATP + Propanoyl-CoA + HCO3- <=> ADP + Orthophosphate + (S)-Methylmalonyl-CoA (R01859, EC 6.4.1.3). Catalysed by acetyl-CoA/propionyl-CoA/long-chain acyl-CoA carboxylase, biotin carboxylase, biotin carboxyl carrier protein: ABFU82_13025.
alpha-D-Glucose 6-phosphate <=> beta-D-Glucose 6-phosphate (R02739, EC 5.3.1.9). Catalysed by glucose-6-phosphate isomerase: pgi (ABFU82_07105).
beta-D-Glucose 6-phosphate <=> D-Glucono-1,5-lactone 6-phosphate. beta-D-Glucose 6-phosphate + NADP+ <=> D-Glucono-1,5-lactone 6-phosphate + NADPH + H+ (R02736, EC 1.1.1.363, 1.1.1.49). Catalysed by glucose-6-phosphate 1-dehydrogenase: zwf (ABFU82_11685), zwf (ABFU82_26760).
D-Glucono-1,5-lactone 6-phosphate <=> 6-Phospho-D-gluconate. D-Glucono-1,5-lactone 6-phosphate + H2O <=> 6-Phospho-D-gluconate (R02035, EC 3.1.1.31). Catalysed by 6-phosphogluconolactonase: pgl (ABFU82_07110).
6-Phospho-D-gluconate <=> D-Ribulose 5-phosphate. 6-Phospho-D-gluconate + NADP+ <=> D-Ribulose 5-phosphate + CO2 + NADPH + H+ (R01528, EC 1.1.1.44). Catalysed by 6-phosphogluconate dehydrogenase: gnd (ABFU82_20135).
6-Phospho-D-gluconate <=> D-Ribulose 5-phosphate. 6-Phospho-D-gluconate + NAD+ <=> D-Ribulose 5-phosphate + CO2 + NADH + H+ (R10221, EC 1.1.1.343). Catalysed by 6-phosphogluconate dehydrogenase: gnd.
beta-D-Glucose 6-phosphate <=> D-Glucono-1,5-lactone 6-phosphate. beta-D-Glucose 6-phosphate + NAD+ <=> D-Glucono-1,5-lactone 6-phosphate + NADH + H+ (R10907, EC 1.1.1.363). Catalysed by glucose-6-phosphate 1-dehydrogenase: zwf.
alpha-D-Glucose 6-phosphate <=> beta-D-Fructose 6-phosphate (R02740, EC 5.3.1.9). Catalysed by glucose-6-phosphate isomerase: pgi.
alpha-D-Glucose 6-phosphate <=> D-Fructose 6-phosphate (R13199, EC 5.3.1.9). Catalysed by glucose-6-phosphate isomerase: pgi.
D-Glucose 6-phosphate <=> D-Fructose 6-phosphate (R00771, EC 5.3.1.9). Catalysed by glucose-6-phosphate isomerase: pgi.
Starch <=> D-Glucose 1-phosphate. Starch + Orthophosphate <=> Amylose + D-Glucose 1-phosphate (R02111, EC 2.4.1.1). Catalysed by glycogen phosphorylase: glgP (ABFU82_10860).
Succinate <=> Succinyl-CoA. ATP + Succinate + CoA <=> ADP + Orthophosphate + Succinyl-CoA (R00405, EC 6.2.1.5). Catalysed by succinyl-CoA synthetase alpha subunit: sucD (ABFU82_27065); succinyl-CoA synthetase beta subunit: sucC (ABFU82_27060).
Penicillin <=> 6-Aminopenicillanate. Penicillin + H2O <=> Carboxylate + 6-Aminopenicillanate (R02170, EC 3.5.1.11). Catalysed by penicillin G amidase: ABFU82_25140.
IMP <=> 1-(5'-Phosphoribosyl)-5-formamido-4-imidazolecarboxamide. IMP + H2O <=> 1-(5'-Phosphoribosyl)-5-formamido-4-imidazolecarboxamide (R01127, EC 3.5.4.10). Catalysed by phosphoribosylaminoimidazolecarboxamide formyltransferase / IMP cyclohydrolase: purH (ABFU82_00030).
Xanthosine 5'-phosphate <=> Xanthine. Xanthosine 5'-phosphate + Diphosphate <=> Xanthine + 5-Phospho-alpha-D-ribose 1-diphosphate (R02142, EC 2.4.2.8). Catalysed by hypoxanthine phosphoribosyltransferase: hpt (ABFU82_23630).
Xanthosine 5'-phosphate <=> Xanthosine. Xanthosine 5'-phosphate + H2O <=> Xanthosine + Orthophosphate (R02719, EC 3.1.3.5). Catalysed by 5'/3'-nucleotidase: ABFU82_12110.
Sulfate <=> Adenylyl sulfate. ATP + Sulfate <=> Diphosphate + Adenylyl sulfate (R00529, EC 2.7.7.4). Catalysed by sulfate adenylyltransferase subunit 2: cysD (ABFU82_14985).
Ethanol <=> Acetaldehyde. Ethanol + NADP+ <=> Acetaldehyde + NADPH + H+ (R00746, EC 1.1.1.2). Catalysed by alcohol dehydrogenase (NADP+): ABFU82_18080.
5-Phosphoribosylamine <=> 5-Phospho-alpha-D-ribose 1-diphosphate. 5-Phosphoribosylamine + Diphosphate + L-Glutamate <=> L-Glutamine + 5-Phospho-alpha-D-ribose 1-diphosphate + H2O (R01072, EC 2.4.2.14). Catalysed by amidophosphoribosyltransferase: purF (ABFU82_15810).
Butanoyl-CoA <=> Crotonoyl-CoA. Butanoyl-CoA + FAD <=> FADH2 + Crotonoyl-CoA (R01175, EC 1.3.8.7). Catalysed by acyl-CoA dehydrogenase: ABFU82_10570.
alpha-D-Glucose <=> beta-D-Glucose (R01602, EC 5.1.3.3). Catalysed by aldose 1-epimerase: ABFU82_05580.
(S)-3-Hydroxybutanoyl-CoA <=> Crotonoyl-CoA. (S)-3-Hydroxybutanoyl-CoA <=> Crotonoyl-CoA + H2O (R03026, EC 4.2.1.17). Catalysed by enoyl-CoA hydratase: ABFU82_10850.
(S)-2-Methylbutanoyl-CoA <=> 2-Methylbut-2-enoyl-CoA. (S)-2-Methylbutanoyl-CoA + Acceptor <=> 2-Methylbut-2-enoyl-CoA + Reduced acceptor (R03172, EC 1.3.8.7). Catalysed by acyl-CoA dehydrogenase: ABFU82_10570.
5-Phosphoribosylamine <=> 5'-Phosphoribosylglycinamide. ATP + 5-Phosphoribosylamine + Glycine <=> ADP + Orthophosphate + 5'-Phosphoribosylglycinamide (R04144, EC 6.3.4.13). Catalysed by phosphoribosylamine---glycine ligase: purD (ABFU82_16000).
5'-Phosphoribosylglycinamide <=> 5'-Phosphoribosyl-N-formylglycinamide. 10-Formyltetrahydrofolate + 5'-Phosphoribosylglycinamide <=> Tetrahydrofolate + 5'-Phosphoribosyl-N-formylglycinamide (R04325, EC 2.1.2.2). Catalysed by phosphoribosylglycinamide formyltransferase 1: purN (ABFU82_00025).
5'-Phosphoribosyl-N-formylglycinamide <=> 2-(Formamido)-N1-(5'-phosphoribosyl)acetamidine. ATP + 5'-Phosphoribosyl-N-formylglycinamide + L-Glutamine + H2O <=> ADP + Orthophosphate + 2-(Formamido)-N1-(5'-phosphoribosyl)acetamidine + L-Glutamate (R04463, EC 6.3.5.3). Catalysed by phosphoribosylformylglycinamidine synthase subunit PurS: purS (ABFU82_15880); phosphoribosylformylglycinamidine synthase subunit PurQ / glutaminase: purQ; phosphoribosylformylglycinamidine synthase subunit PurL: purL (ABFU82_15850).
2-(Formamido)-N1-(5'-phosphoribosyl)acetamidine <=> Aminoimidazole ribotide. ATP + 2-(Formamido)-N1-(5'-phosphoribosyl)acetamidine <=> ADP + Orthophosphate + Aminoimidazole ribotide (R04208, EC 6.3.3.1). Catalysed by phosphoribosylformylglycinamidine cyclo-ligase: purM (ABFU82_15805).
5-Carboxyamino-1-(5-phospho-D-ribosyl)imidazole <=> 1-(5-Phospho-D-ribosyl)-5-amino-4-imidazolecarboxylate (R07405, EC 5.4.99.18). Catalysed by 5-(carboxyamino)imidazole ribonucleotide mutase: purE (ABFU82_12855).
1-(5'-Phosphoribosyl)-5-amino-4-(N-succinocarboxamide)-imidazole <=> 1-(5'-Phosphoribosyl)-5-amino-4-imidazolecarboxamide. 1-(5'-Phosphoribosyl)-5-amino-4-(N-succinocarboxamide)-imidazole <=> Fumarate + 1-(5'-Phosphoribosyl)-5-amino-4-imidazolecarboxamide (R04559, EC 4.3.2.2). Catalysed by adenylosuccinate lyase: purB (ABFU82_15975).
1-(5'-Phosphoribosyl)-5-amino-4-imidazolecarboxamide <=> 1-(5'-Phosphoribosyl)-5-formamido-4-imidazolecarboxamide. 10-Formyltetrahydrofolate + 1-(5'-Phosphoribosyl)-5-amino-4-imidazolecarboxamide <=> Tetrahydrofolate + 1-(5'-Phosphoribosyl)-5-formamido-4-imidazolecarboxamide (R04560, EC 2.1.2.3). Catalysed by phosphoribosylaminoimidazolecarboxamide formyltransferase / IMP cyclohydrolase: purH.
(2S,3S)-3-Hydroxy-2-methylbutanoyl-CoA <=> 2-Methylbut-2-enoyl-CoA. (2S,3S)-3-Hydroxy-2-methylbutanoyl-CoA <=> 2-Methylbut-2-enoyl-CoA + H2O (R04204, EC 4.2.1.17). Catalysed by enoyl-CoA hydratase: ABFU82_10850.
Butanoyl-CoA <=> Crotonoyl-CoA. Butanoyl-CoA + NADP+ <=> Crotonoyl-CoA + NADPH + H+ (R09738, EC 1.3.1.86). Catalysed by crotonyl-CoA reductase: ccrA (ABFU82_03745).
Very-long-chain acyl-CoA <=> Very-long-chain alpha-carboxyacyl-CoA. ATP + Very-long-chain acyl-CoA + HCO3- <=> ADP + Orthophosphate + Very-long-chain alpha-carboxyacyl-CoA (R13256, EC 6.4.1.-). Catalysed by acetyl-CoA/propionyl-CoA/long-chain acyl-CoA carboxylase, biotin carboxylase, biotin carboxyl carrier protein: ABFU82_13025.
Links Very-long-chain acyl-[acyl-carrier protein] and Very-long-chain trans-2-enoyl-[acyl-carrier protein]. Very-long-chain acyl-[acyl-carrier protein] + NAD+ <=> Very-long-chain trans-2-enoyl-[acyl-carrier protein] + NADH + H+ (R13265, EC 1.3.1.118). Catalysed by meromycolic acid enoyl-[acyl-carrier protein] reductase: fabI.
alpha,alpha'-Trehalose 6-phosphate <=> alpha,alpha-Trehalose. alpha,alpha'-Trehalose 6-phosphate + H2O <=> alpha,alpha-Trehalose + Orthophosphate (R02778, EC 3.1.3.12). Catalysed by trehalose 6-phosphate phosphatase: otsB (ABFU82_14300).
(S)-3-Methyl-2-oxopentanoic acid + Enzyme N6-(lipoyl)lysine <=> [Dihydrolipoyllysine-residue (2-methylpropanoyl)transferase] S-(2-methylbutanoyl)dihydrolipoyllysine + CO2 (R04225, EC 1.2.4.4). Catalysed by 2-oxoisovalerate dehydrogenase E1 component subunit alpha: pdhA (ABFU82_16790); 2-oxoisovalerate dehydrogenase E1 component: ABFU82_22825.
Enzyme N6-(dihydrolipoyl)lysine + NAD+ <=> Enzyme N6-(lipoyl)lysine + NADH + H+ (R07618, EC 1.8.1.4). Catalysed by dihydrolipoyl dehydrogenase: lpdA.
Long-chain acyl-[acyl-carrier protein] + NAD+ <=> Long-chain trans-2-enoyl-[acyl-carrier protein] + NADH + H+ (R13261, EC 1.3.1.118). Catalysed by meromycolic acid enoyl-[acyl-carrier protein] reductase: fabI.

## Modules complete in this genome
Valine/isoleucine biosynthesis, pyruvate => valine / 2-oxobutanoate => isoleucine (M00019)
Histidine biosynthesis, PRPP => histidine (M00026)
Pantothenate biosynthesis, valine/L-aspartate => pantothenate (M00119)
Leucine biosynthesis, 2-oxoisovalerate => 2-oxoisocaproate (M00432)
dTDP-L-Rha biosynthesis, Glc-1P => dTDP-L-Rha (M00793)
